Drug metabolism in Escherichia coli FRIK1999 (part 1 of 2)
Subsystem of AGORA2 Escherichia coli FRIK1999, a genome-scale metabolic model of Escherichia coli FRIK1999, version 2.01. It holds 184 reactions and 5 genes.

- 1-hydroxy S-ibuprofen-glucuronide + Water => 1-hydroxy S-ibuprofen + D-glucuronate + proton in the cytosol. 1-hydroxy S-ibuprofen beta-glucuronidase, encoded by 1005477.3.2345_56.peg or 1005477.3.2346_56.peg.
- 1-OH-midazolam-glucuronide + Water => 1-OH-midazolam + D-glucuronate in the cytosol. 1-OH-midazolam-glucuronide beta-glucuronidase, encoded by 1005477.3.2345_56.peg or 1005477.3.2346_56.peg.
- 2-hydroxy-atorvastatin-acyl-glucuronide + Water => 2-hydroxy-atorvastatin-acid / ortho-hydroxy-atorvastatin acid + D-glucuronate + proton in the cytosol. 2-hydroxy-atorvastatin-acyl-glucuronide beta-glucuronidase, encoded by 1005477.3.2345_56.peg or 1005477.3.2346_56.peg.
- 2-hydroxy-atorvastatin-lactone-glucuronide + Water => 2-hydroxy-atorvastatin-lactone / ortho-hydroxy-atorvastatin lactone + D-glucuronate in the cytosol. 2-hydroxy-atorvastatin-lactone-glucuronide beta-glucuronidase, encoded by 1005477.3.2345_56.peg or 1005477.3.2346_56.peg.
- 2-hydroxy S-ibuprofen-glucuronide + Water => 2-hydroxy-S-ibuprofen + D-glucuronate + proton in the cytosol. 2-hydroxy-S-ibuprofen beta-glucuronidase, encoded by 1005477.3.2345_56.peg or 1005477.3.2346_56.peg.
- 2-Hydroxy Carbamazepine Glucuronide + Water => 2-Hydroxycarbamazepine + D-glucuronate in the cytosol. 2-Hydroxy Carbamazepine Glucuronide beta-glucuronidase, encoded by 1005477.3.2345_56.peg or 1005477.3.2346_56.peg.
- 2-Hydroxymetronidazole Glucuronide + Water => 2-Hydroxymetronidazole + D-glucuronate in the cytosol. 2-Hydroxymetronidazole Glucuronide beta-glucuronidase, encoded by 1005477.3.2345_56.peg or 1005477.3.2346_56.peg.
- 3-hydroxy S-ibuprofen-glucuronide + Water => 3-hydroxy S-ibuprofen + D-glucuronate + proton in the cytosol. 3-hydroxy S-ibuprofen beta-glucuronidase, encoded by 1005477.3.2345_56.peg or 1005477.3.2346_56.peg.
- 3-Hydroxy Carbamazepine Glucuronide + Water => 3-Hydroxycarbamazepine + D-glucuronate in the cytosol. 3-Hydroxy Carbamazepine Glucuronide beta-glucuronidase, encoded by 1005477.3.2345_56.peg or 1005477.3.2346_56.peg.
- 3-Hydroxydesloratadine Glucuronide + Water => 3-Hydroxydesloratadine + D-glucuronate in the cytosol. 3-Hydroxydesloratadine Glucuronide beta-glucuronidase, encoded by 1005477.3.2345_56.peg or 1005477.3.2346_56.peg.
- 3-Hydroxy N-Desethylamiodarone Glucuronide (3-Hydroxy_MDEA_Glc) (M15) + Water => 3-Hydroxy N-Desethylamiodarone (3-Hydroxy_MDEA) (M8) + D-glucuronate in the cytosol. 3-Hydroxy N-Desethylamiodarone Glucuronide (3-Hydroxy_MDEA_Glc) (M15) beta-glucuronidase, encoded by 1005477.3.2345_56.peg or 1005477.3.2346_56.peg.
- 3-Hydroxymorphinan O-Glucuronide + Water => 3-Hydroxymorphinan + D-glucuronate in the cytosol. 3-Hydroxymorphinan O-Glucuronide beta-glucuronidase, encoded by 1005477.3.2345_56.peg or 1005477.3.2346_56.peg.
- 4-Dehydroxytempol 1-O-Glucuronide + Water => 4-Dehydroxytempol + D-glucuronate + proton in the cytosol. 4-Dehydroxytempol 1-O-Glucuronide beta-glucuronidase, encoded by 1005477.3.2345_56.peg or 1005477.3.2346_56.peg.
- 4-OH-midazolam-glucuronide + Water => 4-OH-midazolam + D-glucuronate in the cytosol. 4-OH-midazolam-glucuronide beta-glucuronidase, encoded by 1005477.3.2345_56.peg or 1005477.3.2346_56.peg.
- 4-Hydroxydiclofenac Glucuronide + Water => 4-Hydroxydiclofenac + D-glucuronate + proton in the cytosol. 4-Hydroxydiclofenac Glucuronide beta-glucuronidase, encoded by 1005477.3.2345_56.peg or 1005477.3.2346_56.peg.
- 4-Hydroxybenzyl Ketoprofen Glucuronide + Water => 4-Hydroxybenzyl Ketoprofen + D-glucuronate + proton in the cytosol. 4-Hydroxybenzyl Ketoprofen Glucuronide beta-glucuronidase, encoded by 1005477.3.2345_56.peg or 1005477.3.2346_56.peg.
- 4-Hydroxy Levamisole Glucuronide + Water => 4-Hydroxy Levamisole (M1) + D-glucuronate in the cytosol. 4-Hydroxy Levamisole Glucuronide beta-glucuronidase, encoded by 1005477.3.2345_56.peg or 1005477.3.2346_56.peg.
- 4-Hydroxymethamphetamine Glucuronide + Water => 4-Hydroxymethamphetamine + D-glucuronate + proton in the cytosol. 4-Hydroxymethamphetamine Glucuronide beta-glucuronidase, encoded by 1005477.3.2345_56.peg or 1005477.3.2346_56.peg.
- 4-Hydroxypropranolol Glucuronide + Water => 4-Hydroxypropanolol + D-glucuronate in the cytosol. 4-Hydroxypropranolol Glucuronide beta-glucuronidase, encoded by 1005477.3.2345_56.peg or 1005477.3.2346_56.peg.
- 4-Hydroxy Triazolam Glucuronide + Water => 4-Hydroxytriazolam + D-glucuronate in the cytosol. 4-Hydroxy Triazolam Glucuronide beta-glucuronidase, encoded by 1005477.3.2345_56.peg or 1005477.3.2346_56.peg.
- 4-Hydroxyvoriconazole Glucuronide + Water => 4-Hydroxyvoriconazole + D-glucuronate + proton in the cytosol. 4-Hydroxyvoriconazole Glucuronide beta-glucuronidase, encoded by 1005477.3.2345_56.peg or 1005477.3.2346_56.peg.
- 5-hydroxy-fluvastatin-glucuronide + Water => 5-hydroxy-fluvastatin + D-glucuronate in the cytosol. 5-hydroxy-fluvastatin-glucuronide beta-glucuronidase, encoded by 1005477.3.2345_56.peg or 1005477.3.2346_56.peg.
- 5-Hydroxy-Sulfapyridine-O-Glucuronide + Water => 5-Hydroxy-Sulfapyridine + D-glucuronate + proton in the cytosol. 5-Hydroxy-Sulfapyridine-O-Glucuronide beta-glucuronidase, encoded by 1005477.3.2345_56.peg or 1005477.3.2346_56.peg.
- 6-beta-OH-gliclazide-glucuronide + Water => 6-beta-OH-gliclazide + D-glucuronate in the cytosol. 6-beta-OH-gliclazide-glucuronide beta-glucuronidase, encoded by 1005477.3.2345_56.peg or 1005477.3.2346_56.peg.
- 6-hydroxy-fluvastatin-glucuronide + Water => 6-hydroxy-fluvastatin + D-glucuronate in the cytosol. 6-hydroxy-fluvastatin-glucuronide beta-glucuronidase, encoded by 1005477.3.2345_56.peg or 1005477.3.2346_56.peg.
- 7-beta-OH-gliclazide-glucuronide + Water => 7-beta-OH-gliclazide + D-glucuronate in the cytosol. 7-beta-OH-gliclazide beta-glucuronidase, encoded by 1005477.3.2345_56.peg or 1005477.3.2346_56.peg.
- 7-hydroxy-Efavirenz Glucuronide + Water => 7-hydroxy-Efavirenz + D-glucuronate + proton in the cytosol. 7-hydroxy-Efavirenz Glucuronide beta-glucuronidase, encoded by 1005477.3.2345_56.peg or 1005477.3.2346_56.peg.
- 8,14-Dihydroxyefavirenz Glucuronide + Water => 8,14-Dihydroxyefavirenz + D-glucuronate + proton in the cytosol. 8 14-Dihydroxyefavirenz Glucuronide beta-glucuronidase, encoded by 1005477.3.2345_56.peg or 1005477.3.2346_56.peg.
- 8-hydroxy-Efavirenz Glucuronide + Water => 8-hydroxy-Efavirenz + D-glucuronate + proton in the cytosol. 8-hydroxy-Efavirenz Glucuronide beta-glucuronidase, encoded by 1005477.3.2345_56.peg or 1005477.3.2346_56.peg.
- 5-Aminosalicylic Acid (Mesalamine) + Acetyl-CoA => N-Acetyl-5-Aminosalicylic Acid + Coenzyme A in the cytosol. 5-aminosalicylic acid acetylation, encoded by 1005477.3.2151_48.peg or 1005477.3.2152_48.peg.
- Acetaminophen glucuronide + Water => acetaminophen/ paracetamol + D-glucuronate in the cytosol. Acetaminophen glucuronide beta-glucuronidase, encoded by 1005477.3.2345_56.peg or 1005477.3.2346_56.peg.
- Acetaminophen Glucuronide + Water => acetaminophen/ paracetamol + D-glucuronate in the cytosol. Acetaminophen Glucuronide beta-glucuronidase, encoded by 1005477.3.2345_56.peg or 1005477.3.2346_56.peg.
- Acetyl 4-Aminobenzoylglycine Glucuronide + Water => Acetyl 4-Aminobenzoylglycine + D-glucuronate in the cytosol. Acetyl 4-Aminobenzoylglycine Glucuronide beta-glucuronidase, encoded by 1005477.3.2345_56.peg or 1005477.3.2346_56.peg.
- O2 [periplasm] + R788 (Fostamatinib) [periplasm] => Carbon dioxide [periplasm] + proton [cytosol] + hydrogenphosphate [cytosol] + R406 [periplasm]. Glycerone Phosphate Phosphohydrolase (Fostamatinib), periplasmatic, no gene assigned.
- 4-Hydroxyalprazolam Glucuronide + Water => 4-Hydroxyalprazolam + D-glucuronate in the cytosol. 4-Hydroxyalprazolam Glucuronide beta-glucuronidase, encoded by 1005477.3.2345_56.peg or 1005477.3.2346_56.peg.
- Alpha-Hydroxyalprazolam Glucuronide + Water => Alpha-Hydroxyalprazolam + D-glucuronate in the cytosol. Alpha-Hydroxyalprazolam Glucuronide beta-glucuronidase, encoded by 1005477.3.2345_56.peg or 1005477.3.2346_56.peg.
- Desmethylalfentanil Glucuronide (AM14 Glucuronide) + Water => Desmethylalfentanil (AM14) + D-glucuronate + proton in the cytosol. Desmethylalfentanil Glucuronide (AM14 Glucuronide) beta-glucuronidase, encoded by 1005477.3.2345_56.peg or 1005477.3.2346_56.peg.
- AM1c-glucuronide (cyclosporine) + Water => AM1c (cyclosporine) + D-glucuronate in the cytosol. AM1c-glucuronide (cyclosporine) beta-glucuronidase, encoded by 1005477.3.2345_56.peg or 1005477.3.2346_56.peg.
- N-(4-Hydroxyphenyl)Propanamide Glucuronide (AM5 Glucuronide) + Water => N-(4-Hydroxyphenyl)Propanamide (AM5) + D-glucuronate + proton in the cytosol. N-(4-Hydroxyphenyl)Propanamide Glucuronide (AM5 Glucuronide) beta-glucuronidase, encoded by 1005477.3.2345_56.peg or 1005477.3.2346_56.peg.
- Desmethylnoralfentanil Glucuronide (AM6 Glucuronide) + Water => Desmethylnoralfentanil (AM6) + D-glucuronate + proton in the cytosol. Desmethylnoralfentanil Glucuronide (AM6 Glucuronide) beta-glucuronidase, encoded by 1005477.3.2345_56.peg or 1005477.3.2346_56.peg.
- Carboxylamiodarone Glucuronide (M19) + Water => Carboxylamiodarone (M12) + D-glucuronate + proton in the cytosol. Carboxylamiodarone Glucuronide (M19) beta-glucuronidase, encoded by 1005477.3.2345_56.peg or 1005477.3.2346_56.peg.
- Amiodarone Glucuronide (M16) + Water => Amiodarone + D-glucuronate + proton in the cytosol. Amiodarone Glucuronide (M16) beta-glucuronidase, encoded by 1005477.3.2345_56.peg or 1005477.3.2346_56.peg.
- Amantadine M6 Glucuronide + Water => Oxidation Product Of M3 M6 + D-glucuronate in the cytosol. Amantadine M6 Glucuronide beta-glucuronidase, encoded by 1005477.3.2345_56.peg or 1005477.3.2346_56.peg.
- 4-Aminobenzoylglycine Glucuronide + Water => 4-Aminobenzoylglycine + D-glucuronate in the cytosol. 4-Aminobenzoylglycine Glucuronide beta-glucuronidase, encoded by 1005477.3.2345_56.peg or 1005477.3.2346_56.peg.
- atorvastatin-acyl-glucuronide / G2 => atorvastatin-lactone + D-glucuronate in the cytosol. atorvastatin-acyl-glucuronide / G2 beta-glucuronidase, encoded by 1005477.3.2345_56.peg or 1005477.3.2346_56.peg.
- atorvastatin-ether-glucuronide -G1 + 2 Water => atorvastatin-acid + 2 D-glucuronate in the cytosol. atorvastatin-ether-glucuronide -G1 beta-glucuronidase, encoded by 1005477.3.2345_56.peg or 1005477.3.2346_56.peg.
- atorvastatin-lactone-ether-glucuronide / G3 + Water => atorvastatin-lactone + D-glucuronate in the cytosol. atorvastatin-lactone-ether-glucuronide / G3 beta-glucuronidase, encoded by 1005477.3.2345_56.peg or 1005477.3.2346_56.peg.
- Bis-(P-Hydroxy-Phenyl)-Pyridyl-2-Methane Glucuronide + Water => (Bis-(P-Hydroxyphenyl)-Pyridyl-2-Methane + D-glucuronate + proton in the cytosol. Bis-(P-Hydroxy-Phenyl)-Pyridyl-2-Methane Glucuronide beta-glucuronidase, encoded by 1005477.3.2345_56.peg or 1005477.3.2346_56.peg.
- BILR M10 + Water => BILR 355 + D-glucuronate + proton in the cytosol. BILR M10 beta-glucuronidase, encoded by 1005477.3.2345_56.peg or 1005477.3.2346_56.peg.
- BILR M12 + Water => BILR M7 + D-glucuronate + proton in the cytosol. BILR M12 beta-glucuronidase, encoded by 1005477.3.2345_56.peg or 1005477.3.2346_56.peg.
- BILR M15 + Water => BILR M14 + D-glucuronate + proton in the cytosol. BILR M15 beta-glucuronidase, encoded by 1005477.3.2345_56.peg or 1005477.3.2346_56.peg.
- BILR M16 + Water => BILR 355 + D-glucuronate + proton in the cytosol. BILR M16 beta-glucuronidase, encoded by 1005477.3.2345_56.peg or 1005477.3.2346_56.peg.
- Bosentan Glucuronide + Water => Bosentan + D-glucuronate + proton in the cytosol. Bosentan Glucuronide beta-glucuronidase, encoded by 1005477.3.2345_56.peg or 1005477.3.2346_56.peg.
- Benzoic Acid Glucuronide + Water => benzoate + D-glucuronate + proton in the cytosol. Benzoic Acid Glucuronide beta-glucuronidase, encoded by 1005477.3.2345_56.peg or 1005477.3.2346_56.peg.
- Chloramphenicol [periplasm] + proton [cytosol] + Nicotinamide adenine dinucleotide phosphate - reduced [cytosol] <=> Water [cytosol] + Nicotinamide adenine dinucleotide phosphate [cytosol] + Nitrosochloramphenicol [periplasm]. Chloramphenicol Microbiota nitroreduction, periplasmatic, no gene assigned.
- S-carboxy ibuprofen glucuronide + Water => S-carboxy ibuprofen + D-glucuronate + proton in the cytosol. S-carboxy ibuprofen beta-glucuronidase, encoded by 1005477.3.2345_56.peg or 1005477.3.2346_56.peg.
- Carbamazepine Glucuronide + Water => Carbamazepine + D-glucuronate in the cytosol. Carbamazepine Glucuronide beta-glucuronidase, encoded by 1005477.3.2345_56.peg or 1005477.3.2346_56.peg.
- 4 proton [cytosol] + 0.5 O2 [cytosol] + Ubiquinol-8 [cytosol] => Water [cytosol] + 4 proton [periplasm] + Ubiquinone-8 [cytosol]. Cytochrome Cbb3 oxidase (Ubiquinol), periplasmatic, no gene assigned.
- CD6168 Glucuronide + Water => CD6168 + D-glucuronate + 2 proton in the cytosol. CD6168 Glucuronide beta-glucuronidase, encoded by 1005477.3.2345_56.peg or 1005477.3.2346_56.peg.
- Chloramphenicol 3-Glucuronide + Water => Chloramphenicol + D-glucuronate in the cytosol. Chloramphenicol 3-Glucuronide beta-glucuronidase, encoded by 1005477.3.2345_56.peg or 1005477.3.2346_56.peg.
- Carboxycelecoxib Glucuronide + Water => Carboxycelecoxib + D-glucuronate + proton in the cytosol. Carboxycelecoxib Glucuronide beta-glucuronidase, encoded by 1005477.3.2345_56.peg or 1005477.3.2346_56.peg.
- Celecoxib Glucuronide + Water => Celecoxib + D-glucuronate in the cytosol. Celecoxib Glucuronide beta-glucuronidase, encoded by 1005477.3.2345_56.peg or 1005477.3.2346_56.peg.
- Clopidogrel Acyl-Beta-D-Glucuronide + Water => Clopidogrel Carboxylic Acid + D-glucuronate in the cytosol. Clopidogrel Acyl-Beta-D-Glucuronide beta-glucuronidase, encoded by 1005477.3.2345_56.peg or 1005477.3.2346_56.peg.
- cerivastatin-M1-glucuronide + Water => cerivastatin-M1 + D-glucuronate in the cytosol. cerivastatin-M1-glucuronide beta-glucuronidase, encoded by 1005477.3.2345_56.peg or 1005477.3.2346_56.peg.
- cerivastatin-M23-glucuronide + Water => cerivastatin-M23 + D-glucuronate in the cytosol. cerivastatin-M23-glucuronide beta-glucuronidase, encoded by 1005477.3.2345_56.peg or 1005477.3.2346_56.peg.
- Clonazepam [periplasm] + 3 proton [cytosol] + 3 Nicotinamide adenine dinucleotide phosphate - reduced [cytosol] <=> 7-Aminoclonazepam [periplasm] + 2 Water [cytosol] + 3 Nicotinamide adenine dinucleotide phosphate [cytosol]. Clonazepam Microbiota nitroreduction, periplasmatic, no gene assigned.
- Deaminated Amiodarone Glucuronide (M14) + Water => Deaminated Amiodarone (M5) + D-glucuronate in the cytosol. Deaminated Amiodarone Glucuronide (M14) beta-glucuronidase, encoded by 1005477.3.2345_56.peg or 1005477.3.2346_56.peg.
- Diclofenac Acyl Glucuronide + Water => Diclofenac + D-glucuronate + proton in the cytosol. Diclofenac Acyl Glucuronide beta-glucuronidase, encoded by 1005477.3.2345_56.peg or 1005477.3.2346_56.peg.
- Di-N-Desethylamiodarone Glucuronide Conjugate (DDEA_Glc) + Water => Di-N-Desethylamiodarone (DDEA) + D-glucuronate in the cytosol. Di-N-Desethylamiodarone Glucuronide Conjugate (DDEA_Glc) beta-glucuronidase, encoded by 1005477.3.2345_56.peg or 1005477.3.2346_56.peg.
- Desmethylastemozole Glucuronide + Water => Desmethylastemizole + D-glucuronate in the cytosol. Desmethylastemozole Glucuronide beta-glucuronidase, encoded by 1005477.3.2345_56.peg or 1005477.3.2346_56.peg.
- Digoxin 16-Glucuronide + Water => Digoxin + D-glucuronate + proton in the cytosol. Digoxin 16-Glucuronide beta-glucuronidase, encoded by 1005477.3.2345_56.peg or 1005477.3.2346_56.peg.
- Deleobuvir Glucuronide + Water => Deleobuvir + D-glucuronate + 2 proton in the cytosol. Deleobuvir Glucuronide beta-glucuronidase, encoded by 1005477.3.2345_56.peg or 1005477.3.2346_56.peg.
- Donepezil Metabolite M11 + Water => 6-O-Desmethyldonepezil + D-glucuronate in the cytosol. Donepezil Metabolite M11 beta-glucuronidase, encoded by 1005477.3.2345_56.peg or 1005477.3.2346_56.peg.
- Donepezil Metabolite M12 + Water => 5-O-Desmethyl Donepezil + D-glucuronate in the cytosol. Donepezil Metabolite M12 beta-glucuronidase, encoded by 1005477.3.2345_56.peg or 1005477.3.2346_56.peg.
- Donepezil Metabolite M13 + Water => Donepezil Metabolite M9 + D-glucuronate in the cytosol. Donepezil Metabolite M13 beta-glucuronidase, encoded by 1005477.3.2345_56.peg or 1005477.3.2346_56.peg.
- Donepezil Metabolite M14 + Water => Donepezil Metabolite M9 + D-glucuronate in the cytosol. Donepezil Metabolite M14 beta-glucuronidase, encoded by 1005477.3.2345_56.peg or 1005477.3.2346_56.peg.
- Etravarine Dihydroxylated Glucuronide + Water => Etravarine Dihydroxylated (M4, M5, M6) + D-glucuronate + proton in the cytosol. Etravarine Dihydroxylated Glucuronide beta-glucuronidase, encoded by 1005477.3.2345_56.peg or 1005477.3.2346_56.peg.
- Dihydroxyvoriconazole Glucuronide + Water => Dihydroxyvoriconazole + D-glucuronate + proton in the cytosol. Dihydroxyvoriconazole Glucuronide beta-glucuronidase, encoded by 1005477.3.2345_56.peg or 1005477.3.2346_56.peg.
- Dextrorphan O-Glucuronide + Water => Dextrorphan + D-glucuronate + proton in the cytosol. Dextrorphan O-Glucuronide beta-glucuronidase, encoded by 1005477.3.2345_56.peg or 1005477.3.2346_56.peg.
- Efavirenz Glucuronide + Water => Efavirenz + D-glucuronate + proton in the cytosol. Efavirenz Glucuronide beta-glucuronidase, encoded by 1005477.3.2345_56.peg or 1005477.3.2346_56.peg.
- Eltrombopag Glucuronide (M2) + Water => Eltrombopag + D-glucuronate + proton in the cytosol. Eltrombopag Glucuronide (M2) beta-glucuronidase, encoded by 1005477.3.2345_56.peg or 1005477.3.2346_56.peg.
- Eltrombopag M4 (Glucuronide Conjugate) + Water => D-glucuronate + proton + Sb_Y (Intermediate Of M4) in the cytosol. Eltrombopag M4 (Glucuronide Conjugate) beta-glucuronidase, encoded by 1005477.3.2345_56.peg or 1005477.3.2346_56.peg.
- 17beta-estradiol 3-glucosiduronic acid + Water => Estradiol c + D-glucuronate + proton in the cytosol. Estradiol-17-glucuronide beta-glucuronidase, encoded by 1005477.3.2345_56.peg or 1005477.3.2346_56.peg.
- 16-Glucuronide-estriol + Water => Estriol c + D-glucuronate + proton in the cytosol. Estriol-16-glucuronide beta-glucuronidase, encoded by 1005477.3.2345_56.peg or 1005477.3.2346_56.peg.
- estrone 3-glucosiduronic acid + Water => Estrone cytosol + D-glucuronate + proton in the cytosol. Estrone-3-glucuronide beta-glucuronidase, encoded by 1005477.3.2345_56.peg or 1005477.3.2346_56.peg.
- Ezetimibe Glucuronide + Water => Ezetimibe + D-glucuronate in the cytosol. Ezetimibe Glucuronide beta-glucuronidase, encoded by 1005477.3.2345_56.peg or 1005477.3.2346_56.peg.
- 5-Fluorocytosine + Water + proton => 5-Fluorouracil + Ammonium in the cytosol. Cytosine Deaminase (5-Fluorocytosine), encoded by 1005477.3.609.peg.
- 5-Fluorocytosine + Water + proton => 5-Fluorouracil + Ammonium in the periplasm. Cytosine Deaminase (5-Fluorocytosine), periplasmatic, no gene assigned.
- fluvstatin-glucuronide + Water => fluvastatin + D-glucuronate in the cytosol. fluvstatin-glucuronide beta-glucuronidase, encoded by 1005477.3.2345_56.peg or 1005477.3.2346_56.peg.
- des-isopropyl-dihydro-fluvastatin-tetranor-glucuronide + Water => des-isopropyl-dihydro-fluvastatin-tetranor + D-glucuronate in the cytosol. des-isopropyl-dihydro-fluvastatin-tetranor-glucuronide beta-glucuronidase, encoded by 1005477.3.2345_56.peg or 1005477.3.2346_56.peg.
- Galantamine Glucuronide + Water => D-glucuronate + Galantamine in the cytosol. Galantamine Glucuronide beta-glucuronidase, encoded by 1005477.3.2345_56.peg or 1005477.3.2346_56.peg.
- Gemfibrozil 1-O-Beta-Glucuronide + Water => D-glucuronate + Gemfibrozil + proton in the cytosol. Gemfibrozil 1-O-Beta-Glucuronide beta-glucuronidase, encoded by 1005477.3.2345_56.peg or 1005477.3.2346_56.peg.
- M3 Glucuronide + Water => D-glucuronate + Gemfibrozil M3 (Benzoic Acid Metabolite) + proton in the cytosol. M3 Glucuronide beta-glucuronidase, encoded by 1005477.3.2345_56.peg or 1005477.3.2346_56.peg.
- M2 Glucuronide + Water => D-glucuronate + Gemfibrozil M2 (Benzyl Alcohol Metabolite) + proton in the cytosol. M2 Glucuronide beta-glucuronidase, encoded by 1005477.3.2345_56.peg or 1005477.3.2346_56.peg.